Roseburia_intestinalis (ChildrenGutMicrobialGEMs): Starch and sucrose metabolism
Organism: Roseburia intestinalis
10 reactions.

reaction | equation | compartment | EC | gene rule | PMID
Sucrose:orthophosphate alpha-D-glucosyltransferase | H+ + Phosphate + Sucrose <=> Glucose-1-phosphate + D-Fructose | cytosol | 2.4.1.7 | - | -
Sucrose 6-phosphate fructohydrolase | H2O + 6-Phosphosucrose <=> D-Fructose + D-glucose-6-phosphate | cytosol | 3.2.1.26 | - | -
CTP:D-glucose-1-phosphate cytidylyltransferase | Glucose-1-phosphate + CTP <=> PPi + CDP-glucose | cytosol | 2.7.7.33 | - | -
ATP:alpha-D-glucose-1-phosphate adenyltransferase | ATP + Glucose-1-phosphate <=> PPi + ADPglucose | cytosol | 2.7.7.27 | - | -
1,4-beta-D-Glucan glucohydrolase | H2O + CELB => 2 D-Glucose | cytosol | 3.2.1.21 | - | -
alpha,alpha-Trehalose:orthophosphate beta-D-glucosyltransferase | H+ + Phosphate + TRHL <=> D-Glucose + beta-D-Glucose 1-phosphate | cytosol | 2.4.1.64 | - | -
Maltose:orthophosphate 1-beta-D-glucosyltransferase | H+ + Phosphate + Maltose <=> D-Glucose + beta-D-Glucose 1-phosphate | cytosol | 2.4.1.8 | - | -
beta-D-Glucose 1-phosphate 1,6-phosphomutase | beta-D-Glucose 1-phosphate <=> beta-D-Glucose 6-phosphate | cytosol | 5.4.2.6 | - | -
beta-D-Glucoside glucohydrolase | H2O + CELB => 2 beta-D-Glucose | cytosol | 3.2.1.21 | - | -
alpha-D-Glucoside glucohydrolase | H2O + Maltose => 2 D-Glucose | cytosol | 3.2.1.20 | - | -